Pathway: Metabolic pathways - Alkalihalophilus pseudofirmus (part 6 of 8)
KEGG pathway bpf01100
Organism: Alkalihalophilus pseudofirmus (Prokaryotes > Bacteria > Bacilli > Alkalihalophilus)
Genes are placed on KEGG's reference pathway by orthology. The organism may not use every step.

Further reactions
  3-Oxostearoyl-[acp] <=> (3R)-3-Hydroxyoctadecanoyl-[acyl-carrier protein]. 3-Oxostearoyl-[acp] + NADPH + H+ <=> (3R)-3-Hydroxyoctadecanoyl-[acyl-carrier protein] + NADP+ (R07763, EC 1.1.1.100). Catalysed by 3-oxoacyl-[acyl-carrier protein] reductase: fabG, BpOF4_02390, BpOF4_10840, BpOF4_12445, sdr, BpOF4_16105, BpOF4_19620.
  (3R)-3-Hydroxyoctadecanoyl-[acyl-carrier protein] <=> (2E)-Octadecenoyl-[acp]. (3R)-3-Hydroxyoctadecanoyl-[acyl-carrier protein] <=> (2E)-Octadecenoyl-[acp] + H2O (R07764, EC 2.3.1.-, 4.2.1.-). Catalysed by 3-hydroxyacyl-[acyl-carrier-protein] dehydratase: fabZ.
  (2E)-Octadecenoyl-[acp] <=> Octadecanoyl-[acyl-carrier protein]. (2E)-Octadecenoyl-[acp] + NADH + H+ <=> Octadecanoyl-[acyl-carrier protein] + NAD+ (R07765, EC 1.3.1.9). Catalysed by enoyl-[acyl-carrier protein] reductase I: BpOF4_01810.
  Octanoic acid <=> [Lipoyl-carrier protein E2]-N6-octanoyl-L-lysine. ATP + Octanoic acid + Lipoyl-carrier protein E2 <=> [Lipoyl-carrier protein E2]-N6-octanoyl-L-lysine + AMP + Diphosphate (R12429, EC 6.3.1.20). Catalysed by lipoate---protein ligase: BpOF4_12910.
  Retinol <=> Retinal. Retinol + NAD+ <=> Retinal + NADH + H+ (R02124, EC 1.1.1.1). Catalysed by S-(hydroxymethyl)glutathione dehydrogenase / alcohol dehydrogenase: bfaD (BpOF4_03860), adhB (BpOF4_05195).
  CoA <=> Acyl-carrier protein. CoA + Apo-[acyl-carrier protein] <=> Adenosine 3',5'-bisphosphate + Acyl-carrier protein (R01625, EC 2.7.8.7). Catalysed by holo-[acyl-carrier protein] synthase: acpS (BpOF4_09155).
  Butanoyl-CoA <=> Acetoacetyl-CoA. Butanoyl-CoA + Acetoacetate <=> Butanoic acid + Acetoacetyl-CoA (R01365, EC 2.8.3.9). Catalysed by acetate CoA/acetoacetate CoA-transferase alpha subunit: atoD (BpOF4_18600); acetate CoA/acetoacetate CoA-transferase beta subunit: atoA (BpOF4_18595).
  Acetoacetyl-CoA <=> Acetoacetate. Acetoacetyl-CoA + Acetate <=> Acetoacetate + Acetyl-CoA (R01359, EC 2.8.3.8). Catalysed by acetate CoA/acetoacetate CoA-transferase alpha subunit: atoD; acetate CoA/acetoacetate CoA-transferase beta subunit: atoA.
  Acetoacetyl-CoA <=> (S)-3-Hydroxybutanoyl-CoA. (S)-3-Hydroxybutanoyl-CoA + NADP+ <=> Acetoacetyl-CoA + NADPH + H+ (R01976, EC 1.1.1.157). Catalysed by 3-hydroxybutyryl-CoA dehydrogenase: hbd, BpOF4_13555.
  (R)-3-Hydroxybutanoyl-CoA <=> Poly-beta-hydroxybutyrate. n (R)-3-Hydroxybutanoyl-CoA <=> Poly-beta-hydroxybutyrate + n CoA (R04254, EC 2.3.1.304). Catalysed by poly[(R)-3-hydroxyalkanoate] polymerase subunit PhaC: phaC (BpOF4_07445).
  3-Oxopropanoate <=> beta-Alanine. beta-Alanine + 2-Oxoglutarate <=> 3-Oxopropanoate + L-Glutamate (R00908, EC 2.6.1.19). Catalysed by 4-aminobutyrate aminotransferase: gabT.
  Propanoyl-CoA <=> Propanoyl phosphate. Propanoyl-CoA + Orthophosphate <=> Propanoyl phosphate + CoA (R00921, EC 2.3.1.8). Catalysed by phosphate acetyltransferase: eutD.
  Propanoyl-CoA <=> 2-Methylacetoacetyl-CoA. Propanoyl-CoA + Acetyl-CoA <=> CoA + 2-Methylacetoacetyl-CoA (R00927, EC 2.3.1.16). Catalysed by acetyl-CoA acyltransferase: fadA, BpOF4_18515.
  Propanoyl-CoA <=> Enzyme N6-(S-propyldihydrolipoyl)lysine. Propanoyl-CoA + Enzyme N6-(dihydrolipoyl)lysine <=> CoA + Enzyme N6-(S-propyldihydrolipoyl)lysine (R10998, EC 2.3.1.168). Catalysed by 2-oxoisovalerate dehydrogenase E2 component (dihydrolipoyl transacylase): bfmBB.
  Fumarate <=> L-Aspartate. L-Aspartate <=> Fumarate + Ammonia (R00490, EC 4.3.1.1). Catalysed by aspartate ammonia-lyase: aspA (BpOF4_14015).
  L-Glutamate <=> L-Glutamine. L-Glutamine + H2O <=> L-Glutamate + Ammonia (R00256, EC 3.5.1.2, 6.3.5.5). Catalysed by glutaminase: glsA (BpOF4_00955), ylaM (BpOF4_10210); carbamoyl-phosphate synthase large subunit: carB, carB2; carbamoyl-phosphate synthase small subunit: carA, carA2; phosphoribosylformylglycinamidine synthase subunit PurQ / glutaminase: purQ.
  2-Oxoglutaramate <=> 2-Oxoglutarate. 2-Oxoglutaramate + H2O <=> 2-Oxoglutarate + Ammonia (R00269, EC 3.5.1.3). Catalysed by omega-amidase: BpOF4_12205, BpOF4_12350.
  L-Glutamate <=> D-Glutamate (R00260, EC 5.1.1.3). Catalysed by glutamate racemase: racE (BpOF4_03075).
  2-Oxoglutarate <=> L-Glutamate. 2 L-Glutamate + NADP+ <=> L-Glutamine + 2-Oxoglutarate + NADPH + H+ (R00114, EC 1.4.1.13). Catalysed by glutamate synthase (NADPH) large chain: gltA; glutamate synthase (NADPH) small chain: gltB.
  L-Glutamate <=> (S)-1-Pyrroline-5-carboxylate. (S)-1-Pyrroline-5-carboxylate + NAD+ + 2 H2O <=> L-Glutamate + NADH + H+ (R00707, EC 1.2.1.88). Catalysed by 1-pyrroline-5-carboxylate dehydrogenase: rocA.
  2-Oxoglutarate <=> L-Glutamate. L-Glutamate + NAD+ + H2O <=> 2-Oxoglutarate + Ammonia + NADH + H+ (R00243, EC 1.4.1.2, 1.4.1.3). Catalysed by glutamate dehydrogenase: gdhA (BpOF4_07150), gdhA (BpOF4_15270); glutamate dehydrogenase (NAD(P)+): gdhA.
  Glyoxylate <=> Glycolate. Glycolate + NADP+ <=> Glyoxylate + NADPH + H+ (R00465, EC 1.1.1.79). Catalysed by glyoxylate/hydroxypyruvate reductase: BpOF4_16080.
  (4R)-4-Hydroxy-2-oxoglutarate <=> L-erythro-4-Hydroxyglutamate. L-erythro-4-Hydroxyglutamate + 2-Oxoglutarate <=> (4R)-4-Hydroxy-2-oxoglutarate + L-Glutamate (R05052, EC 2.6.1.1). Catalysed by aspartate aminotransferase: aspB; aspartate aminotransferase: aat.
  L-erythro-4-Hydroxyglutamate <=> L-1-Pyrroline-3-hydroxy-5-carboxylate. L-1-Pyrroline-3-hydroxy-5-carboxylate + NAD+ + 2 H2O <=> L-erythro-4-Hydroxyglutamate + NADH + H+ (R04444, EC 1.2.1.88). Catalysed by 1-pyrroline-5-carboxylate dehydrogenase: rocA.
  L-erythro-4-Hydroxyglutamate <=> L-1-Pyrroline-3-hydroxy-5-carboxylate. L-1-Pyrroline-3-hydroxy-5-carboxylate + NADP+ + 2 H2O <=> L-erythro-4-Hydroxyglutamate + NADPH + H+ (R04445, EC 1.2.1.88). Catalysed by 1-pyrroline-5-carboxylate dehydrogenase: rocA.
  L-erythro-4-Hydroxyglutamate <=> L-4-Hydroxyglutamate semialdehyde. L-erythro-4-Hydroxyglutamate + NADH + H+ <=> L-4-Hydroxyglutamate semialdehyde + NAD+ + H2O (R05051, EC 1.2.1.88). Catalysed by 1-pyrroline-5-carboxylate dehydrogenase: rocA.
  (4R)-4-Hydroxy-2-oxoglutarate <=> L-erythro-4-Hydroxyglutamate. D-Aspartate + (4R)-4-Hydroxy-2-oxoglutarate <=> Oxaloacetate + L-erythro-4-Hydroxyglutamate (R05053, EC 2.6.1.21). Catalysed by D-alanine transaminase: dat (BpOF4_01650).
  Glycolaldehyde <=> Glycolate. Glycolaldehyde + NAD+ + H2O <=> Glycolate + NADH + H+ (R01333, EC 1.2.1.21). Catalysed by lactaldehyde dehydrogenase / glycolaldehyde dehydrogenase: aldA (BpOF4_07545).
  Pyridoxine <=> Pyridoxine phosphate. ATP + Pyridoxine <=> ADP + Pyridoxine phosphate (R01909, EC 2.7.1.35). Catalysed by pyridoxine kinase: thiD2 (BpOF4_07370).
  Glycine <=> L-Threonine. L-Threonine <=> Glycine + Acetaldehyde (R00751, EC 4.1.2.48). Catalysed by threonine aldolase: BpOF4_09615.
  Acetate <=> Acetyl adenylate. ATP + Acetate <=> Diphosphate + Acetyl adenylate (R00316, EC 6.2.1.1). Catalysed by acetyl-CoA synthetase: acsA, acsA2.
  Acetyl adenylate <=> Acetyl-CoA. Acetyl adenylate + CoA <=> AMP + Acetyl-CoA (R00236, EC 6.2.1.1). Catalysed by acetyl-CoA synthetase: acsA, acsA2.
  Acetaldehyde <=> Acetate. Acetaldehyde + NAD+ + H2O <=> Acetate + NADH + H+ (R00710, EC 1.2.1.3). Catalysed by aldehyde dehydrogenase (NAD+): ywdH, aldD, BpOF4_16920.
  Acetaldehyde <=> Acetate. Acetaldehyde + NADP+ + H2O <=> Acetate + NADPH + H+ (R00711, EC 1.2.1.-). Catalysed by aldehyde dehydrogenase: BpOF4_10305.
  (S)-Lactate <=> Lactoyl-CoA. Lactoyl-CoA + Propanoate <=> (S)-Lactate + Propanoyl-CoA (R01449, EC 2.8.3.1). Catalysed by propionate CoA-transferase: BpOF4_16095.
  Methylglyoxal <=> Pyruvate. Methylglyoxal + NAD+ + H2O <=> Pyruvate + NADH + H+ (R00203, EC 1.2.1.22). Catalysed by lactaldehyde dehydrogenase / glycolaldehyde dehydrogenase: aldA.
  Pyruvate <=> (R)-Lactate. (R)-Lactate + 2 Ferricytochrome c <=> Pyruvate + 2 Ferrocytochrome c + 2 H+ (R00197, EC 1.1.2.4). Catalysed by D-lactate dehydrogenase (cytochrome): BpOF4_12140.
  Pyruvate <=> (S)-Lactate. (S)-Lactate + NAD+ <=> Pyruvate + NADH + H+ (R00703, EC 1.1.1.27). Catalysed by L-lactate dehydrogenase: ldh (BpOF4_04835).
  Pyruvate <=> L-Cysteine. L-Cysteine + H2O <=> Hydrogen sulfide + Pyruvate + Ammonia (R00782, EC 4.4.1.13). Catalysed by cysteine-S-conjugate beta-lyase: patB.
  L-Cystine <=> Thiocysteine. L-Cystine + H2O <=> Pyruvate + Ammonia + Thiocysteine (R02408, EC 4.4.1.13). Catalysed by cysteine-S-conjugate beta-lyase: patB.
  L-Cysteate <=> 3-Sulfopyruvate. L-Cysteate + 2-Oxoglutarate <=> 3-Sulfopyruvate + L-Glutamate (R02433, EC 2.6.1.1). Catalysed by aspartate aminotransferase: aspB; aspartate aminotransferase: aat.
  Pyruvate <=> D-Alanine. D-Alanine + 2-Oxoglutarate <=> Pyruvate + D-Glutamate (R01148, EC 2.6.1.21). Catalysed by D-alanine transaminase: dat.
  D-Alanine <=> D-Alanyl-D-alanine. ATP + 2 D-Alanine <=> ADP + Orthophosphate + D-Alanyl-D-alanine (R01150, EC 6.3.2.4). Catalysed by D-alanine-D-alanine ligase: ddlA (BpOF4_15265).
  Pyruvate <=> D-Alanine. D-Amino acid + Pyruvate <=> 2-Oxo acid + D-Alanine (R01344, EC 2.6.1.21). Catalysed by D-alanine transaminase: dat.
  Pyruvate <=> Mercaptopyruvate. Mercaptopyruvate + Thioredoxin <=> Hydrogen sulfide + Pyruvate + Thioredoxin disulfide (R03105, EC 2.8.1.2). Catalysed by thiosulfate/3-mercaptopyruvate sulfurtransferase: rhdA (BpOF4_09515), BpOF4_15715.
  3-Sulfinylpyruvate <=> 3-Sulfino-L-alanine. 3-Sulfino-L-alanine + 2-Oxoglutarate <=> 3-Sulfinylpyruvate + L-Glutamate (R02619, EC 2.6.1.1). Catalysed by aspartate aminotransferase: aspB; aspartate aminotransferase: aat.
  L-Cysteine + [Enzyme]-cysteine <=> [Enzyme]-S-sulfanylcysteine. [Enzyme]-cysteine + L-Cysteine <=> [Enzyme]-S-sulfanylcysteine + L-Alanine (R07460, EC 2.8.1.7). Catalysed by cysteine desulfurase: BpOF4_03560, iscS (BpOF4_10480), BpOF4_11825, iscS2 (BpOF4_16545).
  Taurine <=> Sulfoacetaldehyde. Taurine + Pyruvate <=> Sulfoacetaldehyde + L-Alanine (R05652, EC 2.6.1.77). Catalysed by taurine-pyruvate aminotransferase: BpOF4_09055.
  Mercaptopyruvate <=> L-Cysteine. L-Cysteine + 2-Oxoglutarate <=> Mercaptopyruvate + Glutamate (R00896, EC 2.6.1.1). Catalysed by aspartate aminotransferase: aspB; aspartate aminotransferase: aat.
  Phosphoenolpyruvate <=> Pyruvate. Nucleoside triphosphate + Pyruvate <=> NDP + Phosphoenolpyruvate (R02320, EC 2.7.1.40). Catalysed by pyruvate kinase: pykA.
  Oxaloacetate <=> L-Aspartate. L-Aspartate + H2O + Oxygen <=> Oxaloacetate + Ammonia + Hydrogen peroxide (R00357, EC 1.4.3.16, 1.4.3.2). Catalysed by L-aspartate oxidase: nadB; L-amino-acid oxidase: BpOF4_04265.
  L-Threonine O-3-phosphate <=> D-1-Aminopropan-2-ol O-phosphate. L-Threonine O-3-phosphate <=> D-1-Aminopropan-2-ol O-phosphate + CO2 (R06530, EC 4.1.1.81). Catalysed by threonine-phosphate decarboxylase: BpOF4_15110.
  Glyoxylate <=> Glycolate. Glycolate + NAD+ <=> Glyoxylate + NADH + H+ (R00717, EC 1.1.1.26). Catalysed by glyoxylate reductase: BpOF4_04220, BpOF4_21534.
  2-Oxoglutarate <=> Succinyl-CoA. 2-Oxoglutarate + CoA + NAD+ <=> Succinyl-CoA + CO2 + NADH + H+ (R08549, EC 1.2.1.105). Catalysed by 2-oxoglutarate dehydrogenase E1 component: odhA; dihydrolipoyl dehydrogenase: pdhD, bfmBC, pdhD2; 2-oxoglutarate dehydrogenase E2 component (dihydrolipoamide succinyltransferase): odhB.
  D-Glutamate <=> D-Glutamine. D-Glutamine + H2O <=> D-Glutamate + Ammonia (R01579, EC 3.5.1.2). Catalysed by glutaminase: glsA, ylaM; phosphoribosylformylglycinamidine synthase subunit PurQ / glutaminase: purQ.
  5'-Methylthioadenosine <=> 5'-S-Methyl-5'-thioinosine. 5'-Methylthioadenosine + H2O <=> 5'-S-Methyl-5'-thioinosine + Ammonia (R09660, EC 3.5.4.31). Catalysed by 5-methylthioadenosine/S-adenosylhomocysteine deaminase: BpOF4_15630, BpOF4_18180.
  2-Hydroxy-6-oxoocta-2,4,7-trienoate <=> 3-Vinylcatechol. 3-Vinylcatechol + Oxygen <=> 2-Hydroxy-6-oxoocta-2,4,7-trienoate (R05404, EC 1.13.11.2). Catalysed by catechol 2,3-dioxygenase: BpOF4_17485.
  2-Methylpropanoyl-CoA <=> 2-Methylprop-2-enoyl-CoA. 2-Methylpropanoyl-CoA + Acceptor <=> 2-Methylprop-2-enoyl-CoA + Reduced acceptor (R02661, EC 1.3.8.1, 1.3.8.7). Catalysed by butyryl-CoA dehydrogenase: acdA; acyl-CoA dehydrogenase: BpOF4_13525, BpOF4_18525.
  (S)-3-Hydroxyisobutyrate <=> (S)-Methylmalonate semialdehyde. (S)-3-Hydroxyisobutyrate + NAD+ <=> (S)-Methylmalonate semialdehyde + NADH + H+ (R05066, EC 1.1.1.31). Catalysed by 3-hydroxyisobutyrate dehydrogenase: BpOF4_07390.
  (S)-Methylmalonate semialdehyde <=> Propanoyl-CoA. (S)-Methylmalonate semialdehyde + CoA + NAD+ <=> Propanoyl-CoA + CO2 + NADH + H+ (R00935, EC 1.2.1.27). Catalysed by malonate-semialdehyde dehydrogenase (acetylating) / methylmalonate-semialdehyde dehydrogenase: iolA.
  (S)-Methylmalonate semialdehyde <=> Methylmalonate. (S)-Methylmalonate semialdehyde + NAD+ + H2O <=> Methylmalonate + NADH + H+ (R03869, EC 1.2.1.3). Catalysed by aldehyde dehydrogenase (NAD+): ywdH, aldD, BpOF4_16920.
  2-Methylpropanoyl-CoA <=> [Dihydrolipoyllysine-residue (2-methylpropanoyl)transferase] S-(2-methylpropanoyl)dihydrolipoyllysine. 2-Methylpropanoyl-CoA + Enzyme N6-(dihydrolipoyl)lysine <=> CoA + [Dihydrolipoyllysine-residue (2-methylpropanoyl)transferase] S-(2-methylpropanoyl)dihydrolipoyllysine (R02662, EC 2.3.1.168). Catalysed by 2-oxoisovalerate dehydrogenase E2 component (dihydrolipoyl transacylase): bfmBB.
  D-Phenylalanine <=> Phenylpyruvate. D-Phenylalanine + 2-Oxoglutarate <=> Phenylpyruvate + D-Glutamate (R01582, EC 2.6.1.21). Catalysed by D-alanine transaminase: dat.
  L-Phenylalanine <=> Phenylpyruvate. L-Phenylalanine + H2O + Oxygen <=> Phenylpyruvate + Ammonia + Hydrogen peroxide (R00689, EC 1.4.3.2). Catalysed by L-amino-acid oxidase: BpOF4_04265.
  2-Phenylacetamide <=> Phenylacetic acid. 2-Phenylacetamide + H2O <=> Phenylacetic acid + Ammonia (R02540, EC 3.5.1.4). Catalysed by amidase: BpOF4_10395.
  L-Phenylalanine <=> 2-Phenylacetamide. L-Phenylalanine + Oxygen <=> 2-Phenylacetamide + CO2 (R00698, EC 1.11.1.21). Catalysed by catalase-peroxidase: katG (BpOF4_08830).
  Mandelonitrile <=> Prunasin. Prunasin + H2O <=> Mandelonitrile + D-Glucose (R02558, EC 3.2.1.21). Catalysed by beta-glucosidase: BpOF4_18015.
  Prunasin <=> Amygdalin. Prunasin + D-Glucose <=> Amygdalin + H2O (R02985, EC 3.2.1.21). Catalysed by beta-glucosidase: BpOF4_18015.
  Quercetin <=> Isoquercitrin. Isoquercitrin + H2O <=> Quercetin + beta-D-Glucose (R13065, EC 3.2.1.21). Catalysed by beta-glucosidase: BpOF4_18015.
  4-Coumaryl alcohol <=> p-Hydroxyphenyl lignin (R04007, EC 1.11.1.21). Catalysed by catalase-peroxidase: katG.
  Coniferyl alcohol <=> Guaiacyl lignin (R02596, EC 1.11.1.21). Catalysed by catalase-peroxidase: katG.
  Sinapyl alcohol <=> Syringyl lignin (R03919, EC 1.11.1.21). Catalysed by catalase-peroxidase: katG.
  Itaconate <=> Itaconyl-CoA. ATP + Itaconate + CoA <=> ADP + Orthophosphate + Itaconyl-CoA (R02404, EC 6.2.1.5). Catalysed by succinyl-CoA synthetase alpha subunit: sucD; succinyl-CoA synthetase beta subunit: sucC.
  Glycerone phosphate <=> Methylglyoxal. Glycerone phosphate <=> Methylglyoxal + Orthophosphate (R01016, EC 4.2.3.3). Catalysed by methylglyoxal synthase: mgsA (BpOF4_15570).
  GTP <=> Guanosine 3'-diphosphate 5'-triphosphate. ATP + GTP <=> AMP + Guanosine 3'-diphosphate 5'-triphosphate (R00429, EC 2.7.6.5). Catalysed by GTP diphosphokinase / guanosine-3',5'-bis(diphosphate) 3'-diphosphatase: relA_spoT (BpOF4_11760); GTP pyrophosphokinase: BpOF4_01855, BpOF4_09535.
  Guanosine 3'-diphosphate 5'-triphosphate <=> Guanosine 3',5'-bis(diphosphate). Guanosine 3'-diphosphate 5'-triphosphate + H2O <=> Guanosine 3',5'-bis(diphosphate) + Orthophosphate (R03409, EC 3.6.1.11, 3.6.1.40). Catalysed by exopolyphosphatase / guanosine-5'-triphosphate,3'-diphosphate pyrophosphatase: BpOF4_13810.
  Guanosine 3',5'-bis(diphosphate) <=> GDP. Guanosine 3',5'-bis(diphosphate) + H2O <=> GDP + Diphosphate (R00336, EC 3.1.7.2). Catalysed by GTP diphosphokinase / guanosine-3',5'-bis(diphosphate) 3'-diphosphatase: relA_spoT.
  GDP <=> GTP. GTP + Pyruvate <=> GDP + Phosphoenolpyruvate (R00430, EC 2.7.1.40). Catalysed by pyruvate kinase: pykA.
  Guanosine <=> Guanine. Guanosine + H2O <=> Guanine + D-Ribose (R01677, EC 3.2.2.1). Catalysed by purine nucleosidase: BpOF4_09550, BpOF4_19070.
  Guanine <=> GMP. GMP + Diphosphate <=> Guanine + 5-Phospho-alpha-D-ribose 1-diphosphate (R01229, EC 2.4.2.22, 2.4.2.8). Catalysed by hypoxanthine phosphoribosyltransferase: hprT (BpOF4_08320); xanthine phosphoribosyltransferase: xpt (BpOF4_14605).
  Xanthosine <=> Xanthine. Xanthosine + H2O <=> Xanthine + D-Ribose (R02143, EC 3.2.2.1). Catalysed by purine nucleosidase: BpOF4_09550, BpOF4_19070.
  Xanthine <=> Xanthosine 5'-phosphate. Xanthosine 5'-phosphate + Diphosphate <=> Xanthine + 5-Phospho-alpha-D-ribose 1-diphosphate (R02142, EC 2.4.2.22, 2.4.2.8). Catalysed by hypoxanthine phosphoribosyltransferase: hprT; xanthine phosphoribosyltransferase: xpt.
  Xanthosine 5'-phosphate <=> Xanthosine. Xanthosine 5'-phosphate + H2O <=> Xanthosine + Orthophosphate (R02719, EC 3.1.3.5). Catalysed by 5'-nucleotidase: yunD; 2',3'-cyclic-nucleotide 2'-phosphodiesterase / 3'-nucleotidase / 5'-nucleotidase: BpOF4_05925; 5'-nucleotidase / UDP-sugar diphosphatase: BpOF4_05935, ushA.
  Xanthosine <=> Xanthine. Xanthosine + Orthophosphate <=> Xanthine + alpha-D-Ribose 1-phosphate (R02297, EC 2.4.2.1). Catalysed by purine-nucleoside phosphorylase: punA.
  dGTP <=> dGMP. dGTP + H2O <=> dGMP + Diphosphate (R01855, EC 3.6.1.-). Catalysed by XTP/dITP diphosphohydrolase: BpOF4_03060.
  dGTP <=> Deoxyguanosine. dGTP + H2O <=> Deoxyguanosine + Triphosphate (R01856, EC 3.1.5.1). Catalysed by dGTPase: dgtH (BpOF4_17200).
  Deoxyguanosine <=> dGMP. ATP + Deoxyguanosine <=> ADP + dGMP (R01967, EC 2.7.1.113). Catalysed by deoxyguanosine kinase: dgk (BpOF4_04250).
  Deoxyguanosine <=> dGMP. dGMP + H2O <=> Deoxyguanosine + Orthophosphate (R01968, EC 3.1.3.5). Catalysed by 5'-nucleotidase: yunD; 2',3'-cyclic-nucleotide 2'-phosphodiesterase / 3'-nucleotidase / 5'-nucleotidase: BpOF4_05925; 5'-nucleotidase / UDP-sugar diphosphatase: BpOF4_05935, ushA.
  Deoxyguanosine <=> Guanine. Deoxyguanosine + Orthophosphate <=> Guanine + 2-Deoxy-D-ribose 1-phosphate (R01969, EC 2.4.2.1). Catalysed by purine-nucleoside phosphorylase: punA.
  Dihydrofolate <=> Folate. Dihydrofolate + NAD+ <=> Folate + NADH + H+ (R02235, EC 1.5.1.3). Catalysed by dihydrofolate reductase: dhfR.
  Folate <=> Tetrahydrofolate. Tetrahydrofolate + 2 NAD+ <=> Folate + 2 NADH + 2 H+ (R00937, EC 1.5.1.3). Catalysed by dihydrofolate reductase: dhfR.
  Tetrahydrofolate <=> 10-Formyltetrahydrofolate. 10-Formyltetrahydrofolate + H2O <=> Formate + Tetrahydrofolate (R00944, EC 3.5.1.10). Catalysed by formyltetrahydrofolate deformylase: purU (BpOF4_04000).
  Folinic acid <=> 5,10-Methenyltetrahydrofolate. ATP + Folinic acid + H+ <=> ADP + Orthophosphate + 5,10-Methenyltetrahydrofolate (R02301, EC 6.3.3.2). Catalysed by 5-formyltetrahydrofolate cyclo-ligase: yggN (BpOF4_13945).
  Tetrahydrofolate <=> 10-Formyltetrahydrofolate. L-Methionyl-tRNA + 10-Formyltetrahydrofolate <=> Tetrahydrofolate + N-Formylmethionyl-tRNA (R03940, EC 2.1.2.9). Catalysed by methionyl-tRNA formyltransferase: fmt (BpOF4_00440).
  Tetrahydrofolate <=> 5,10-Methenyltetrahydrofolate. 5'-Phosphoribosylglycinamide + 5,10-Methenyltetrahydrofolate + H2O <=> 5'-Phosphoribosyl-N-formylglycinamide + Tetrahydrofolate (R04326, EC 2.1.2.2). Catalysed by phosphoribosylglycinamide formyltransferase 1: purN.
  Folate <=> Tetrahydrofolate. Tetrahydrofolate + 2 NADP+ <=> Folate + 2 NADPH + 2 H+ (R00940, EC 1.5.1.3). Catalysed by dihydrofolate reductase: dhfR.
  Dihydrofolate <=> Folate. Dihydrofolate + NADP+ <=> Folate + NADPH + H+ (R02236, EC 1.5.1.3). Catalysed by dihydrofolate reductase: dhfR.
  L-Methionine <=> 4-Methylthio-2-oxobutanoic acid. L-Methionine + H2O + Oxygen <=> 4-Methylthio-2-oxobutanoic acid + Ammonia + Hydrogen peroxide (R00648, EC 1.4.3.2). Catalysed by L-amino-acid oxidase: BpOF4_04265.
  L-Methionine <=> Methanethiol. O-Acetyl-L-homoserine + Methanethiol <=> L-Methionine + Acetate (R00651, EC 2.5.1.49). Catalysed by O-acetylhomoserine (thiol)-lyase: BpOF4_04955.
  Thiosulfate <=> Sulfite. Thiosulfate + Cyanide ion <=> Sulfite + Thiocyanate (R01931, EC 2.8.1.1). Catalysed by thiosulfate/3-mercaptopyruvate sulfurtransferase: rhdA, BpOF4_15715.
  Adenosine <=> Adenine. Adenosine + H2O <=> Adenine + D-Ribose (R01245, EC 3.2.2.1). Catalysed by purine nucleosidase: BpOF4_09550, BpOF4_19070.
  Adenosine <=> Adenine. Adenosine + Orthophosphate <=> Adenine + alpha-D-Ribose 1-phosphate (R01561, EC 2.4.2.1). Catalysed by purine-nucleoside phosphorylase: punA; purine-nucleoside/S-methyl-5'-thioadenosine phosphorylase / adenosine deaminase: BpOF4_00610.
  AMP <=> Adenine. AMP + Diphosphate <=> Adenine + 5-Phospho-alpha-D-ribose 1-diphosphate (R00190, EC 2.4.2.7). Catalysed by adenine phosphoribosyltransferase: BpOF4_11755.
  dATP <=> dADP. dATP + Pyruvate <=> dADP + Phosphoenolpyruvate (R01138, EC 2.7.1.40). Catalysed by pyruvate kinase: pykA.
  dADP <=> dAMP. ATP + dAMP <=> ADP + dADP (R01547, EC 2.7.4.3). Catalysed by adenylate kinase: adk.
  dAMP <=> Deoxyadenosine. dAMP + H2O <=> Deoxyadenosine + Orthophosphate (R02088, EC 3.1.3.5). Catalysed by 5'-nucleotidase: yunD; 2',3'-cyclic-nucleotide 2'-phosphodiesterase / 3'-nucleotidase / 5'-nucleotidase: BpOF4_05925; 5'-nucleotidase / UDP-sugar diphosphatase: BpOF4_05935, ushA.
  Deoxyadenosine <=> Adenine. Deoxyadenosine + Orthophosphate <=> Adenine + 2-Deoxy-D-ribose 1-phosphate (R02557, EC 2.4.2.1). Catalysed by purine-nucleoside phosphorylase: punA.
  dAMP <=> Deoxyadenosine. ATP + Deoxyadenosine <=> ADP + dAMP (R02089, EC 2.7.1.76). Catalysed by deoxyadenosine/deoxycytidine kinase: dck (BpOF4_04255).
  L-Methionine <=> Methanethiol. L-Methionine + H2O <=> Methanethiol + Ammonia + 2-Oxobutanoate (R00654, EC 4.4.1.11). Catalysed by methionine-gamma-lyase: BpOF4_14730.
  L-Methionine <=> L-Methionine S-oxide. L-Methionine + Thioredoxin disulfide + H2O <=> L-Methionine S-oxide + Thioredoxin (R02025, EC 1.8.4.14). Catalysed by L-methionine (R)-S-oxide reductase: BpOF4_03585.
  Cob(I)yrinate a,c diamide <=> Adenosyl cobyrinate a,c diamide. Cob(I)yrinate a,c diamide + ATP <=> Adenosyl cobyrinate a,c diamide + Triphosphate (R05220, EC 2.5.1.17). Catalysed by cob(I)alamin adenosyltransferase: BpOF4_15140.
  1-(5'-Phosphoribosyl)-5-amino-4-imidazolecarboxamide <=> 5-Amino-4-imidazolecarboxyamide. 1-(5'-Phosphoribosyl)-5-amino-4-imidazolecarboxamide + Diphosphate <=> 5-Amino-4-imidazolecarboxyamide + 5-Phospho-alpha-D-ribose 1-diphosphate (R04378, EC 2.4.2.7). Catalysed by adenine phosphoribosyltransferase: BpOF4_11755.
  Inosine <=> Hypoxanthine. Inosine + H2O <=> Hypoxanthine + D-Ribose (R01770, EC 3.2.2.1). Catalysed by purine nucleosidase: BpOF4_09550, BpOF4_19070.
  Hypoxanthine <=> Adenine. Adenine + H2O <=> Hypoxanthine + Ammonia (R01244, EC 3.5.4.2). Catalysed by adenine deaminase: yeaR (BpOF4_09715), adeC (BpOF4_09740).
  Hypoxanthine <=> Deoxyinosine. Deoxyinosine + Orthophosphate <=> Hypoxanthine + 2-Deoxy-D-ribose 1-phosphate (R02748, EC 2.4.2.1). Catalysed by purine-nucleoside phosphorylase: punA.
  IMP <=> Hypoxanthine. IMP + Diphosphate <=> Hypoxanthine + 5-Phospho-alpha-D-ribose 1-diphosphate (R01132, EC 2.4.2.8). Catalysed by hypoxanthine phosphoribosyltransferase: hprT.
  IMP <=> GMP. IMP + Ammonia + NADP+ <=> GMP + NADPH + H+ (R01134, EC 1.7.1.7). Catalysed by GMP reductase: guaC (BpOF4_12465).
  Dimethylallyl diphosphate <=> tRNA containing 6-isopentenyladenosine. Dimethylallyl diphosphate + tRNA adenine <=> Diphosphate + tRNA containing 6-isopentenyladenosine (R01122, EC 2.5.1.75). Catalysed by tRNA dimethylallyltransferase: miaA (BpOF4_19500).
  3-Methyl-2-oxobutanoic acid <=> L-Valine. L-Valine + H2O + NAD+ <=> 3-Methyl-2-oxobutanoic acid + Ammonia + NADH + H+ (R01434, EC 1.4.1.9). Catalysed by leucine dehydrogenase: bcdA (BpOF4_01430).
  3-Methyl-2-oxobutanoic acid <=> [Dihydrolipoyllysine-residue (2-methylpropanoyl)transferase] S-(2-methylpropanoyl)dihydrolipoyllysine. 3-Methyl-2-oxobutanoic acid + Enzyme N6-(lipoyl)lysine <=> [Dihydrolipoyllysine-residue (2-methylpropanoyl)transferase] S-(2-methylpropanoyl)dihydrolipoyllysine + CO2 (R01701, EC 1.2.4.4). Catalysed by 2-oxoisovalerate dehydrogenase E1 component subunit alpha: bfmBAA; 2-oxoisovalerate dehydrogenase E1 component subunit beta: bfmBAB.
  2-Oxobutanoate <=> 2-(alpha-Hydroxypropyl)thiamine diphosphate. 2-Oxobutanoate + Thiamin diphosphate <=> 2-(alpha-Hydroxypropyl)thiamine diphosphate + CO2 (R10996, EC 1.2.4.4). Catalysed by 2-oxoisovalerate dehydrogenase E1 component subunit alpha: bfmBAA; 2-oxoisovalerate dehydrogenase E1 component subunit beta: bfmBAB.
  2-(alpha-Hydroxypropyl)thiamine diphosphate <=> Enzyme N6-(S-propyldihydrolipoyl)lysine. 2-(alpha-Hydroxypropyl)thiamine diphosphate + Enzyme N6-(lipoyl)lysine <=> Enzyme N6-(S-propyldihydrolipoyl)lysine + Thiamin diphosphate (R10997, EC 1.2.4.4). Catalysed by 2-oxoisovalerate dehydrogenase E1 component subunit alpha: bfmBAA; 2-oxoisovalerate dehydrogenase E1 component subunit beta: bfmBAB.
  (S)-3-Methyl-2-oxopentanoic acid <=> L-Isoleucine. L-Isoleucine + NAD+ + H2O <=> (S)-3-Methyl-2-oxopentanoic acid + Ammonia + NADH + H+ (R02196, EC 1.4.1.9). Catalysed by leucine dehydrogenase: bcdA.
  (S)-3-Methyl-2-oxopentanoic acid <=> [Dihydrolipoyllysine-residue (2-methylpropanoyl)transferase] S-(2-methylbutanoyl)dihydrolipoyllysine. (S)-3-Methyl-2-oxopentanoic acid + Enzyme N6-(lipoyl)lysine <=> [Dihydrolipoyllysine-residue (2-methylpropanoyl)transferase] S-(2-methylbutanoyl)dihydrolipoyllysine + CO2 (R04225, EC 1.2.4.4). Catalysed by 2-oxoisovalerate dehydrogenase E1 component subunit alpha: bfmBAA; 2-oxoisovalerate dehydrogenase E1 component subunit beta: bfmBAB.
  (S)-2-Methylbutanoyl-CoA <=> [Dihydrolipoyllysine-residue (2-methylpropanoyl)transferase] S-(2-methylbutanoyl)dihydrolipoyllysine. (S)-2-Methylbutanoyl-CoA + Enzyme N6-(dihydrolipoyl)lysine <=> CoA + [Dihydrolipoyllysine-residue (2-methylpropanoyl)transferase] S-(2-methylbutanoyl)dihydrolipoyllysine (R03174, EC 2.3.1.168). Catalysed by 2-oxoisovalerate dehydrogenase E2 component (dihydrolipoyl transacylase): bfmBB.
  D-Fructose <=> D-Fructose 6-phosphate. ATP + D-Fructose <=> ADP + D-Fructose 6-phosphate (R00760, EC 2.7.1.4). Catalysed by fructokinase: pfkB (BpOF4_14625).
  D-Fructose 1-phosphate <=> Glycerone phosphate. D-Fructose 1-phosphate <=> Glycerone phosphate + D-Glyceraldehyde (R02568, EC 4.1.2.13). Catalysed by fructose-bisphosphate aldolase, class II: fbaA.
  D-Fructose 1-phosphate <=> D-Fructose 1,6-bisphosphate. ATP + D-Fructose 1-phosphate <=> ADP + D-Fructose 1,6-bisphosphate (R13203, EC 2.7.1.56). Catalysed by 1-phosphofructokinase: fruK (BpOF4_10385).
  D-Fructose <=> D-Fructose 1-phosphate. Protein N(pi)-phospho-L-histidine + D-Fructose <=> Protein histidine + D-Fructose 1-phosphate (R03232, EC 2.7.1.202). Catalysed by fructose PTS system EIIBC or EIIC component: fruA (BpOF4_10390).
  beta-D-Glucose <=> beta-D-Glucose 6-phosphate. ATP + beta-D-Glucose <=> ADP + beta-D-Glucose 6-phosphate (R01600, EC 2.7.1.2). Catalysed by glucokinase: glcK.
  alpha-D-Glucose <=> Dextrin. Dextrin + H2O <=> D-Glucose + Dextrin (R01791, EC 3.2.1.10). Catalysed by oligo-1,6-glucosidase: BpOF4_02345, BpOF4_04655.
  alpha-D-Glucose 6-phosphate <=> alpha-D-Glucose. Protein N(pi)-phospho-L-histidine + D-Glucose <=> Protein histidine + alpha-D-Glucose 6-phosphate (R02738, EC 2.7.1.199). Catalysed by sugar PTS system EIIA component: ypqE (BpOF4_14615); glucose PTS system EIICBA or EIICB component: ptsG (BpOF4_10450), celF (BpOF4_12810).
  CTP <=> CMP. CTP + H2O <=> CMP + Diphosphate (R00515, EC 3.6.1.-). Catalysed by nucleoside triphosphate pyrophosphatase: BpOF4_02830.
  CMP <=> Cytidine. CMP + H2O <=> Cytidine + Orthophosphate (R00511, EC 3.1.3.5, 3.1.3.-). Catalysed by 5'-nucleotidase: yunD; 2',3'-cyclic-nucleotide 2'-phosphodiesterase / 3'-nucleotidase / 5'-nucleotidase: BpOF4_05925; pyrimidine 5'-nucleotidase: BpOF4_13975; 5'-nucleotidase / UDP-sugar diphosphatase: BpOF4_05935, ushA.
  Cytidine <=> Uridine. Cytidine + H2O <=> Uridine + Ammonia (R01878, EC 3.5.4.5). Catalysed by cytidine deaminase: cdd (BpOF4_13680).
  Cytidine <=> Cytosine. Cytidine + Orthophosphate <=> Cytosine + alpha-D-Ribose 1-phosphate (R02296, EC 2.4.2.2). Catalysed by pyrimidine-nucleoside phosphorylase: BpOF4_14775.
  CMP <=> Cytidine. ATP + Cytidine <=> ADP + CMP (R00513, EC 2.7.1.48). Catalysed by uridine kinase: BpOF4_11905.
  CMP <=> Cytidine. UTP + Cytidine <=> UDP + CMP (R00516). Catalysed by uridine kinase: BpOF4_11905.
  CMP <=> Cytidine. GTP + Cytidine <=> GDP + CMP (R00517, EC 2.7.1.48). Catalysed by uridine kinase: BpOF4_11905.
  CMP <=> Cytidine. dATP + Cytidine <=> dADP + CMP (R01548). Catalysed by uridine kinase: BpOF4_11905.
  CMP <=> Cytidine. dGTP + Cytidine <=> dGDP + CMP (R02091). Catalysed by uridine kinase: BpOF4_11905.
  CMP <=> Cytidine. dCTP + Cytidine <=> dCDP + CMP (R02371). Catalysed by uridine kinase: BpOF4_11905.
  CMP <=> Cytidine. dUTP + Cytidine <=> dUDP + CMP (R02372). Catalysed by uridine kinase: BpOF4_11905.
  CDP <=> CMP. ATP + CMP <=> ADP + CDP (R00512, EC 2.7.4.25). Catalysed by CMP/dCMP kinase: cmk (BpOF4_15325).
  dCTP <=> dUTP. dCTP + H2O <=> dUTP + Ammonia (R02325, EC 3.5.4.13). Catalysed by dCTP deaminase: dcd (BpOF4_16910), dcd (BpOF4_20204).
  dUDP <=> dUMP. ATP + dUMP <=> ADP + dUDP (R02098, EC 2.7.4.9). Catalysed by dTMP kinase: tmk.
  dUMP <=> dCMP. dCMP + H2O <=> dUMP + Ammonia (R01663, EC 3.5.4.12). Catalysed by dCMP deaminase: comEB (BpOF4_13285).
